# Metabolic pathways - Pantoea jilinensis (part 7 of 8)
KEGG pathway pji01100
Organism: Pantoea jilinensis (Prokaryotes > Bacteria > Enterobacteria > Pantoea)
Genes are placed on KEGG's reference pathway by orthology. The organism may not use every step.
Only part of this genome's gene assignments is listed here.

[Further reactions]
Thiamin diphosphate <=> Thiamin monophosphate. Thiamin diphosphate + H2O <=> Thiamin monophosphate + Orthophosphate (R00615, EC 3.6.1.-). Catalysed by ribosome biogenesis GTPase / thiamine phosphate phosphatase: rsgA.
Thiamin diphosphate <=> Thiamin triphosphate. Thiamin diphosphate + ADP <=> Thiamin triphosphate + AMP (R11319, EC 2.7.4.3). Catalysed by adenylate kinase: adk.
2,4,6/3,5-Pentahydroxycyclohexanone <=> 3D-3,5/4-Trihydroxycyclohexane-1,2-dione. 2,4,6/3,5-Pentahydroxycyclohexanone <=> 3D-3,5/4-Trihydroxycyclohexane-1,2-dione + H2O (R02782, EC 4.2.1.44). Catalysed by inosose dehydratase: iolE (KTJ90_01450).
Menaquinone <=> Menaquinol. Menaquinone + H+ + NADH <=> Menaquinol + NAD+ (R02964, EC 1.6.5.2). Catalysed by NAD(P)H dehydrogenase (quinone): wrbA (KTJ90_12480).
2-Polyprenyl-6-methoxyphenol <=> 2-Polyprenyl-6-methoxy-1,4-benzoquinone. 2-Polyprenyl-6-methoxyphenol + Oxygen <=> 2-Polyprenyl-6-methoxy-1,4-benzoquinone + H2O (R08773, EC 1.14.13.-). Catalysed by 2-octaprenyl-6-methoxyphenol hydroxylase: ubiH.
2-Polyprenyl-6-methoxy-1,4-benzoquinone <=> 2-Polyprenyl-3-methyl-6-methoxy-1,4-benzoquinone. 2-Polyprenyl-6-methoxy-1,4-benzoquinone + S-Adenosyl-L-methionine <=> 2-Polyprenyl-3-methyl-6-methoxy-1,4-benzoquinone + S-Adenosyl-L-homocysteine (R08774). Catalysed by demethylmenaquinone methyltransferase / 2-methoxy-6-polyprenyl-1,4-benzoquinol methylase: ubiE.
2-Polyprenyl-3-methyl-6-methoxy-1,4-benzoquinone <=> 2-Polyprenyl-3-methyl-5-hydroxy-6-methoxy-1,4-benzoquinone. 2-Polyprenyl-3-methyl-6-methoxy-1,4-benzoquinone + Reduced acceptor + Oxygen <=> 2-Polyprenyl-3-methyl-5-hydroxy-6-methoxy-1,4-benzoquinone + Acceptor + H2O (R08775, EC 1.14.13.-). Catalysed by 3-demethoxyubiquinol 3-hydroxylase: ubiF.
Links Ubiquinol and Ubiquinone. 2 Ubiquinol + Oxygen + 4 H+ <=> 2 Ubiquinone + 2 H2O + 4 H+ (R11325, EC 7.1.1.7). Catalysed by cytochrome bd ubiquinol oxidase subunit I: KTJ90_03445, cydA (KTJ90_13650); cytochrome bd ubiquinol oxidase subunit II: cydB (KTJ90_03450), cydB (KTJ90_13645).
Links Ubiquinol and Ubiquinone. 2 Ubiquinol + Oxygen + 8 H+ <=> 2 Ubiquinone + 2 H2O + 8 H+ (R11335, EC 7.1.1.3). Catalysed by cytochrome o ubiquinol oxidase subunit II: cyoA (KTJ90_14600); cytochrome o ubiquinol oxidase subunit I: cyoB (KTJ90_14605).
L-Homocysteine <=> L-Methionine. S-Methyl-L-methionine + L-Homocysteine <=> 2 L-Methionine (R11063, EC 2.1.1.10). Catalysed by homocysteine S-methyltransferase: mmuM (KTJ90_04550).
meso-2,6-Diaminoheptanedioate <=> UDP-N-acetylmuramoyl-L-alanyl-gamma-D-glutamyl-meso-2,6-diaminopimelate. ATP + UDP-N-acetylmuramoyl-L-alanyl-D-glutamate + meso-2,6-Diaminoheptanedioate <=> ADP + Orthophosphate + UDP-N-acetylmuramoyl-L-alanyl-gamma-D-glutamyl-meso-2,6-diaminopimelate (R02788, EC 6.3.2.13). Catalysed by UDP-N-acetylmuramoyl-L-alanyl-D-glutamate--2,6-diaminopimelate ligase: murE (KTJ90_15865).
UDP-N-acetylmuramoyl-L-alanyl-gamma-D-glutamyl-meso-2,6-diaminopimelate <=> UDP-N-acetylmuramoyl-L-alanyl-D-glutamyl-6-carboxy-L-lysyl-D-alanyl-D-alanine. ATP + UDP-N-acetylmuramoyl-L-alanyl-gamma-D-glutamyl-meso-2,6-diaminopimelate + D-Alanyl-D-alanine <=> ADP + Orthophosphate + UDP-N-acetylmuramoyl-L-alanyl-D-glutamyl-6-carboxy-L-lysyl-D-alanyl-D-alanine (R04617, EC 6.3.2.10). Catalysed by UDP-N-acetylmuramoyl-tripeptide--D-alanyl-D-alanine ligase: murF (KTJ90_15860).
UDP-N-acetylmuramoyl-L-alanyl-D-glutamyl-6-carboxy-L-lysyl-D-alanyl-D-alanine <=> Undecaprenyl-diphospho-N-acetylmuramoyl-L-alanyl-D-glutamyl-meso-2,6-diaminopimeloyl-D-alanyl-D-alanine. UDP-N-acetylmuramoyl-L-alanyl-D-glutamyl-6-carboxy-L-lysyl-D-alanyl-D-alanine + di-trans,poly-cis-Undecaprenyl phosphate <=> UMP + Undecaprenyl-diphospho-N-acetylmuramoyl-L-alanyl-D-glutamyl-meso-2,6-diaminopimeloyl-D-alanyl-D-alanine (R05630, EC 2.7.8.13). Catalysed by phospho-N-acetylmuramoyl-pentapeptide-transferase: mraY (KTJ90_15855).
Undecaprenyl-diphospho-N-acetylmuramoyl-L-alanyl-D-glutamyl-meso-2,6-diaminopimeloyl-D-alanyl-D-alanine <=> Undecaprenyl-diphospho-N-acetylmuramoyl-(N-acetylglucosamine)-L-alanyl-D-glutamyl-meso-2,6-diaminopimeloyl-D-alanyl-D-alanine. Undecaprenyl-diphospho-N-acetylmuramoyl-L-alanyl-D-glutamyl-meso-2,6-diaminopimeloyl-D-alanyl-D-alanine + UDP-N-acetyl-alpha-D-glucosamine <=> Undecaprenyl-diphospho-N-acetylmuramoyl-(N-acetylglucosamine)-L-alanyl-D-glutamyl-meso-2,6-diaminopimeloyl-D-alanyl-D-alanine + UDP (R05032, EC 2.4.1.227). Catalysed by UDP-N-acetylglucosamine--N-acetylmuramyl-(pentapeptide) pyrophosphoryl-undecaprenol N-acetylglucosamine transferase: murG (KTJ90_15840).
UDP-glucose <=> D-Glucose 1-phosphate. UDP-glucose + H2O <=> UMP + D-Glucose 1-phosphate (R00287, EC 3.6.1.9). Catalysed by nucleoside triphosphate diphosphatase: mazG.
Sucrose <=> D-Glucose + D-Fructose. Sucrose + H2O <=> D-Fructose + D-Glucose (R00801, EC 3.2.1.20, 3.2.1.26). Catalysed by alpha-glucosidase: KTJ90_03290; beta-fructofuranosidase: KTJ90_19270.
alpha,alpha-Trehalose <=> D-Glucose. alpha,alpha-Trehalose + H2O <=> 2 D-Glucose (R00010, EC 3.2.1.28). Catalysed by alpha,alpha-trehalase: treF (KTJ90_03430), treA (KTJ90_11685).
alpha,alpha'-Trehalose 6-phosphate <=> alpha,alpha-Trehalose. alpha,alpha'-Trehalose 6-phosphate + H2O <=> alpha,alpha-Trehalose + Orthophosphate (R02778, EC 3.1.3.12). Catalysed by trehalose 6-phosphate phosphatase: otsB (KTJ90_07780).
UDP-glucose <=> Cellulose. UDP-glucose + Cellulose <=> UDP + Cellulose (R02889, EC 2.4.1.12). Catalysed by cellulose synthase (UDP-forming): bcsA (KTJ90_18460), bcsA (KTJ90_18510).
Cellobiose <=> D-Glucose. Cellobiose + H2O <=> 2 D-Glucose (R00306, EC 3.2.1.21). Catalysed by beta-glucosidase: bglX.
Cellodextrin <=> Cellobiose. Cellodextrin + (n-2) H2O <=> (n-2) D-Glucose + Cellobiose (R02887, EC 3.2.1.21). Catalysed by beta-glucosidase: bglX.
beta-D-Glucoside <=> D-Glucose. beta-D-Glucoside + H2O <=> D-Glucose + ROH (R03527, EC 3.2.1.21). Catalysed by beta-glucosidase: bglX.
D-Glucuronolactone <=> D-Glucarate. D-Glucuronolactone + NAD+ + 2 H2O <=> D-Glucarate + NADH + H+ (R02957, EC 1.2.1.3). Catalysed by aldehyde dehydrogenase (NAD+): KTJ90_07060.
D-Glucarate <=> 5-Dehydro-4-deoxy-D-glucarate. D-Glucarate <=> 5-Dehydro-4-deoxy-D-glucarate + H2O (R02752, EC 4.2.1.40). Catalysed by glucarate dehydratase: gudD (KTJ90_04065).
5-Dehydro-4-deoxy-D-glucarate <=> 2-Hydroxy-3-oxopropanoate. 5-Dehydro-4-deoxy-D-glucarate <=> Pyruvate + 2-Hydroxy-3-oxopropanoate (R02754, EC 4.1.2.20). Catalysed by 2-dehydro-3-deoxyglucarate aldolase: garL.
D-Glucarate <=> 2-Dehydro-3-deoxy-D-glucarate. D-Glucarate <=> 2-Dehydro-3-deoxy-D-glucarate + H2O (R08056, EC 4.2.1.40). Catalysed by glucarate dehydratase: gudD.
L-Gulonate <=> D-Fructuronate. L-Gulonate + NAD+ <=> D-Fructuronate + NADH + H+ (R10848, EC 1.1.1.380). Catalysed by L-gulonate 5-dehydrogenase: KTJ90_06435.
L-Xylulose <=> L-Xylulose 1-phosphate. ATP + L-Xylulose <=> ADP + L-Xylulose 1-phosphate (R01902, EC 2.7.1.5). Catalysed by rhamnulokinase: rhaB (KTJ90_09505).
L-Xylulose 1-phosphate <=> Glycolaldehyde. L-Xylulose 1-phosphate <=> Glycerone phosphate + Glycolaldehyde (R01785, EC 4.1.2.19). Catalysed by rhamnulose-1-phosphate aldolase: rhaD (KTJ90_09515).
L-Arabinose <=> L-Ribulose (R01761, EC 5.3.1.4). Catalysed by L-arabinose isomerase: araA (KTJ90_10205).
O-Succinyl-L-homoserine <=> 2-Oxobutanoate. O-Succinyl-L-homoserine + H2O <=> 2-Oxobutanoate + Succinate + Ammonia (R00999, EC 2.5.1.48). Catalysed by cystathionine gamma-synthase: metB.
O-Succinyl-L-homoserine <=> L-Homocysteine. O-Succinyl-L-homoserine + Hydrogen sulfide <=> L-Homocysteine + Succinate (R01288, EC 2.5.1.48). Catalysed by cystathionine gamma-synthase: metB.
Indolepyruvate <=> Indole-3-acetaldehyde. Indolepyruvate <=> Indole-3-acetaldehyde + CO2 (R01974, EC 4.1.1.74). Catalysed by indolepyruvate decarboxylase: ipdC (KTJ90_05525).
Indole-3-acetaldehyde <=> Indole-3-acetate. Indole-3-acetaldehyde + NAD+ + H2O <=> Indole-3-acetate + NADH + H+ (R02678, EC 1.2.1.3). Catalysed by aldehyde dehydrogenase (NAD+): KTJ90_07060.
3-Hydroxyanthranilate <=> Cinnavalininate. 2 3-Hydroxyanthranilate + 4 Oxygen <=> Cinnavalininate + 2 Superoxide + 2 Hydrogen peroxide + 2 H+ (R02670, EC 1.11.1.21, 1.11.1.6). Catalysed by catalase: katE (KTJ90_10440); catalase-peroxidase: katG.
Nicotinate D-ribonucleotide <=> Nicotinate. Nicotinate D-ribonucleotide + Diphosphate + ADP + Orthophosphate <=> Nicotinate + 5-Phospho-alpha-D-ribose 1-diphosphate + ATP + H2O + H+ (R01724, EC 6.3.4.21). Catalysed by nicotinate phosphoribosyltransferase: pncB (KTJ90_12680).
Nicotinate <=> Nicotinamide. Nicotinamide + H2O <=> Nicotinate + Ammonia (R01268, EC 3.5.1.19). Catalysed by nicotinamidase/pyrazinamidase: pncA (KTJ90_08760).
Nicotinate D-ribonucleotide <=> Deamino-NAD+. Deamino-NAD+ + H2O <=> AMP + Nicotinate D-ribonucleotide (R03004, EC 3.6.1.22, 3.6.1.9). Catalysed by NAD+ diphosphatase: nudC (KTJ90_17925); nucleoside triphosphate diphosphatase: mazG.
Nicotinate D-ribonucleotide <=> Nicotinate D-ribonucleoside. Nicotinate D-ribonucleotide + H2O <=> Nicotinate D-ribonucleoside + Orthophosphate (R03346, EC 3.1.3.5). Catalysed by 5'-nucleotidase: KTJ90_13820; 5'/3'-nucleotidase: surE; 5'-nucleotidase / UDP-sugar diphosphatase: ushA.
Nicotinate D-ribonucleoside <=> Nicotinate. Nicotinate D-ribonucleoside + Orthophosphate <=> Nicotinate + alpha-D-Ribose 1-phosphate + H+ (R02295, EC 2.4.2.1). Catalysed by purine-nucleoside phosphorylase: deoD.
NAD+ <=> NADP+. ATP + NAD+ <=> ADP + NADP+ (R00104, EC 2.7.1.23). Catalysed by NAD+ kinase: nadK (KTJ90_04795).
NAD+ <=> NADP+. NADPH + NAD+ <=> NADP+ + NADH (R00112, EC 1.6.1.1). Catalysed by NAD(P) transhydrogenase: sthA (KTJ90_00890).
NAD+ <=> Nicotinamide. NAD+ + Histone N6-acetyl-L-lysine + H2O <=> Nicotinamide + Histone-L-lysine + O-Acetyl-ADP-ribose + H+ (R10633, EC 2.3.1.286). Catalysed by NAD-dependent protein deacetylase/lipoamidase: cobB (KTJ90_11880).
NAD+ <=> Nicotinamide. NAD+ + Protein N6-acetyl-L-lysine + H2O <=> Nicotinamide + Protein lysine + O-Acetyl-ADP-ribose + H+ (R10634, EC 2.3.1.286). Catalysed by NAD-dependent protein deacetylase/lipoamidase: cobB.
NAD+ <=> NADP+. NADPH + NAD+ + H+ <=> NADP+ + NADH + H+ (R13176, EC 7.1.1.1). Catalysed by proton-translocating NAD(P)+ transhydrogenase subunit alpha: pntA (KTJ90_09370); proton-translocating NAD(P)+ transhydrogenase subunit beta: pntB (KTJ90_09375).
dGDP <=> dGTP. dGTP + Pyruvate <=> dGDP + Phosphoenolpyruvate (R01858, EC 2.7.1.40). Catalysed by pyruvate kinase: pyk, pykF.
dGDP <=> dGMP. ATP + dGMP <=> ADP + dGDP (R02090, EC 2.7.4.8). Catalysed by guanylate kinase: gmk.
dCDP <=> dCMP. ATP + dCMP <=> ADP + dCDP (R01665, EC 2.7.4.25). Catalysed by CMP/dCMP kinase: cmk.
2-(alpha-D-Mannosyl)-3-phosphoglycerate <=> 2-O-(alpha-D-Mannosyl)-D-glycerate. 2-(alpha-D-Mannosyl)-3-phosphoglycerate + H2O <=> 2-O-(alpha-D-Mannosyl)-D-glycerate + Orthophosphate (R05790, EC 3.1.3.70). Catalysed by mannosyl-3-phosphoglycerate phosphatase: KTJ90_07420.
L-Galactonate <=> D-Tagaturonate. L-Galactonate + NAD+ <=> D-Tagaturonate + NADH + H+ (R12146, EC 1.1.1.414). Catalysed by L-galactonate 5-dehydrogenase: KTJ90_01115.
L-Alanine <=> D-Alanine (R00401, EC 5.1.1.1). Catalysed by alanine racemase: dadX (KTJ90_08695).
Formate <=> CO2. Formate + NAD+ <=> H+ + CO2 + NADH (R00519, EC 1.17.1.9). Catalysed by formate dehydrogenase major subunit: fdhF (KTJ90_20520).
L-Citrulline <=> L-Arginine. L-Arginine + H2O <=> L-Citrulline + Ammonia (R00552, EC 3.5.3.6). Catalysed by arginine deiminase: arcA (KTJ90_16750).
Indole <=> L-Tryptophan. L-Serine + Indole <=> L-Tryptophan + H2O (R00674, EC 4.2.1.20). Catalysed by tryptophan synthase alpha chain: trpA; tryptophan synthase beta chain: trpB.
Pyridoxamine phosphate <=> Pyridoxamine. ATP + Pyridoxamine <=> ADP + Pyridoxamine phosphate (R02493, EC 2.7.1.35). Catalysed by pyridoxine kinase: pdxY.
D-Gluconic acid <=> 6-Phospho-D-gluconate. ATP + D-Gluconic acid <=> ADP + 6-Phospho-D-gluconate (R01737, EC 2.7.1.12). Catalysed by gluconokinase: gntK (KTJ90_01610).
2-Dehydro-3-deoxy-D-gluconate <=> (4S)-4,6-Dihydroxy-2,5-dioxohexanoate. 2-Dehydro-3-deoxy-D-gluconate + NAD+ <=> (4S)-4,6-Dihydroxy-2,5-dioxohexanoate + NADH + H+ (R01542, EC 1.1.1.127). Catalysed by 2-dehydro-3-deoxy-D-gluconate 5-dehydrogenase: kduD (KTJ90_10825).
O-Phospho-L-serine <=> L-Cysteine. O-Phospho-L-serine + Hydrogen sulfide <=> L-Cysteine + Orthophosphate (R07274, EC 2.5.1.47). Catalysed by cysteine synthase: cysK.
Thiamine <=> 5-(2-Hydroxyethyl)-4-methylthiazole + 4-Amino-5-hydroxymethyl-2-methylpyrimidine. Thiamine + H2O <=> 4-Amino-5-hydroxymethyl-2-methylpyrimidine + 5-(2-Hydroxyethyl)-4-methylthiazole + H+ (R02133, EC 3.5.99.2). Catalysed by thiaminase (transcriptional activator TenA): tenA (KTJ90_19855).
Thiamine <=> Thiamin monophosphate. ATP + Thiamine <=> ADP + Thiamin monophosphate (R02134, EC 2.7.1.89). Catalysed by thiamine kinase: thiK (KTJ90_11930).
4-Amino-5-aminomethyl-2-methylpyrimidine <=> 4-Amino-5-hydroxymethyl-2-methylpyrimidine. 4-Amino-5-aminomethyl-2-methylpyrimidine + H2O <=> 4-Amino-5-hydroxymethyl-2-methylpyrimidine + Ammonia (R09993, EC 3.5.99.2). Catalysed by thiaminase (transcriptional activator TenA): tenA.
Thymine <=> Thymidine. Thymidine + Orthophosphate <=> Thymine + 2-Deoxy-D-ribose 1-phosphate (R01570, EC 2.4.2.2, 2.4.2.4). Catalysed by thymidine phosphorylase: deoA (KTJ90_03380); purine/pyrimidine-nucleoside phosphorylase: ppnP.
Thymidine <=> dTMP. ATP + Thymidine <=> ADP + dTMP (R01567, EC 2.7.1.21). Catalysed by thymidine kinase: tdk (KTJ90_08855).
dTTP <=> dTMP. dTTP + H2O <=> dTMP + Diphosphate (R11323, EC 3.6.1.9). Catalysed by nucleoside triphosphate diphosphatase: mazG.
dTMP <=> Thymine. dTMP + H2O <=> Thymine + 2-Deoxy-D-ribose 1-phosphate (R12956, EC 3.2.2.10). Catalysed by pyrimidine/purine-5'-nucleotide nucleosidase: ppnN.
Thymidine <=> dTMP. dTMP + H2O <=> Thymidine + Orthophosphate (R01569, EC 3.1.3.5, 3.1.3.89, 3.1.3.-). Catalysed by 5'-nucleotidase: KTJ90_13820; 5'/3'-nucleotidase: surE; 5'-deoxynucleotidase: yfbR; pyrimidine 5'-nucleotidase: yjjG; 5'-nucleotidase / UDP-sugar diphosphatase: ushA.
7,8-Diaminononanoate <=> 8-Amino-7-(carboxyamino)nonanoate. 7,8-Diaminononanoate + CO2 <=> 8-Amino-7-(carboxyamino)nonanoate (R12933, EC 6.3.3.3). Catalysed by dethiobiotin synthetase: bioD.
3-Hydroxypimeloyl-CoA <=> 3-Oxopimeloyl-CoA. 3-Hydroxypimeloyl-CoA + NAD+ <=> 3-Oxopimeloyl-CoA + NADH + H+ (R05305, EC 1.1.1.35). Catalysed by 3-hydroxyacyl-CoA dehydrogenase / enoyl-CoA hydratase / 3-hydroxybutyryl-CoA epimerase: fadJ; 3-hydroxyacyl-CoA dehydrogenase / enoyl-CoA hydratase / 3-hydroxybutyryl-CoA epimerase / enoyl-CoA isomerase: fadB.
3-Oxopimeloyl-CoA <=> Glutaryl-CoA. 3-Oxopimeloyl-CoA + CoA <=> Glutaryl-CoA + Acetyl-CoA (R05586, EC 2.3.1.16). Catalysed by acetyl-CoA acyltransferase: fadI, fadA.
Biotin <=> Biotinyl-5'-AMP. ATP + Biotin <=> Diphosphate + Biotinyl-5'-AMP (R01074, EC 6.3.4.15). Catalysed by BirA family transcriptional regulator, biotin operon repressor / biotin---[acetyl-CoA-carboxylase] ligase: birA (KTJ90_18025).
Biotinyl-5'-AMP <=> Holo-[carboxylase]. Biotinyl-5'-AMP + Apo-[carboxylase] <=> AMP + Holo-[carboxylase] (R05145, EC 6.3.4.15). Catalysed by BirA family transcriptional regulator, biotin operon repressor / biotin---[acetyl-CoA-carboxylase] ligase: birA.
(S)-Allantoin <=> (R)(-)-Allantoin (R03925, EC 5.1.99.3). Catalysed by allantoin racemase: hpxA (KTJ90_15215).
Allantoate <=> (S)-Ureidoglycine. Allantoate + H2O <=> (S)-Ureidoglycine + Ammonia + CO2 (R02423, EC 3.5.3.9). Catalysed by allantoate deiminase: hpxK (KTJ90_15155).
Urea <=> Urea-1-carboxylate. ATP + Urea + HCO3- <=> ADP + Orthophosphate + Urea-1-carboxylate (R00774, EC 6.3.4.6). Catalysed by urea/guanidine carboxylase: uca (KTJ90_16180), uca (KTJ90_20440).
Urea-1-carboxylate <=> CO2. Urea-1-carboxylate + H2O <=> 2 CO2 + 2 Ammonia (R00005, EC 3.5.1.54). Catalysed by allophanate hydrolase: atzF (KTJ90_16175).
Starch <=> Dextrin. Starch <=> Dextrin + Maltose (R02112, EC 3.2.1.1). Catalysed by alpha-amylase: amyA (KTJ90_07630).
Maltodextrin <=> Maltose. Maltodextrin + H2O <=> Maltose (R11262, EC 3.2.1.1). Catalysed by alpha-amylase: amyA.
Maltose <=> D-Glucose. Maltose + H2O <=> 2 D-Glucose (R00028, EC 3.2.1.20). Catalysed by alpha-glucosidase: KTJ90_03290.
Maltose <=> D-Glucose. Amylose + n D-Glucose <=> n Maltose (R05196, EC 2.4.1.25). Catalysed by 4-alpha-glucanotransferase: malQ.
Tetrahydrobiopterin <=> 7,8-Dihydrobiopterin. Tetrahydrobiopterin + NADP+ <=> 7,8-Dihydrobiopterin + NADPH + H+ (R11765, EC 1.5.1.3). Catalysed by dihydrofolate reductase: folA.
O-Acetyl-L-serine <=> S-Sulfo-L-cysteine. O-Acetyl-L-serine + Thiosulfate <=> S-Sulfo-L-cysteine + Acetate (R03132, EC 2.5.1.144). Catalysed by S-sulfo-L-cysteine synthase (O-acetyl-L-serine-dependent): cysM (KTJ90_05385).
Naringenin <=> Naringenin 7-O-beta-D-glucoside. Naringenin 7-O-beta-D-glucoside + H2O <=> Naringenin + beta-D-Glucose (R13081, EC 3.2.1.21). Catalysed by beta-glucosidase: bglX.
L-2,4-Diaminobutanoate <=> 1,3-Diaminopropane. L-2,4-Diaminobutanoate <=> 1,3-Diaminopropane + CO2 (R07650, EC 4.1.1.86). Catalysed by L-2,4-diaminobutyrate decarboxylase: KTJ90_20240, KTJ90_20635.
(S)-4-Hydroxymandelonitrile <=> Dhurrin. Dhurrin + H2O <=> (S)-4-Hydroxymandelonitrile + beta-D-Glucose (R10035, EC 3.2.1.21). Catalysed by beta-glucosidase: bglX.
Reduced FMN <=> FMN. Reduced FMN + NADP+ <=> FMN + NADPH + H+ (R05706, EC 1.5.1.38). Catalysed by FMN reductase: ssuE.
Reduced FMN <=> Prenylated FMNH2. Dimethylallyl phosphate + Reduced FMN <=> Prenylated FMNH2 + Orthophosphate (R11225, EC 2.5.1.129). Catalysed by flavin prenyltransferase: KTJ90_05865.
L-Ribulose 5-phosphate <=> L-Ribulose. ATP + L-Ribulose <=> ADP + L-Ribulose 5-phosphate (R02439, EC 2.7.1.16). Catalysed by L-ribulokinase: KTJ90_10200.
S-(Hydroxymethyl)glutathione <=> S-Formylglutathione. S-(Hydroxymethyl)glutathione + NAD+ <=> S-Formylglutathione + NADH + H+ (R06983, EC 1.1.1.284). Catalysed by S-(hydroxymethyl)glutathione dehydrogenase / alcohol dehydrogenase: KTJ90_06295.
S-Formylglutathione <=> Formate. S-Formylglutathione + H2O <=> Formate + Glutathione (R00527, EC 3.1.2.12). Catalysed by S-formylglutathione hydrolase: fghA (KTJ90_06290).
Molybdoenzyme molybdenum cofactor <=> Guanylyl molybdenum cofactor. Molybdoenzyme molybdenum cofactor + GTP <=> Guanylyl molybdenum cofactor + Diphosphate (R11581, EC 2.7.7.77). Catalysed by molybdenum cofactor guanylyltransferase: mobA (KTJ90_00385).
Ureidoacrylate <=> Aminoacrylate. Ureidoacrylate + H2O <=> Aminoacrylate + Carbamate (R09980, EC 3.5.1.110). Catalysed by ureidoacrylate peracid hydrolase: rutB.
5-Oxoproline <=> L-Glutamate. ATP + 5-Oxoproline + 2 H2O <=> ADP + Orthophosphate + L-Glutamate (R00251, EC 3.5.2.9). Catalysed by 5-oxoprolinase (ATP-hydrolysing) subunit A: pxpA (KTJ90_13720); 5-oxoprolinase (ATP-hydrolysing) subunit B: pxpB (KTJ90_13730).
Propanoate <=> Propanoyl-CoA. ATP + Propanoate + CoA <=> AMP + Diphosphate + Propanoyl-CoA (R00925, EC 6.2.1.1). Catalysed by acetyl-CoA synthetase: acs.
Propanoate <=> Propanoyl phosphate. ATP + Propanoate <=> ADP + Propanoyl phosphate (R01353, EC 2.7.2.1). Catalysed by acetate kinase: ackA.
D-Tagatose 6-phosphate <=> D-Tagatose 1,6-bisphosphate. D-Tagatose 6-phosphate + ATP <=> D-Tagatose 1,6-bisphosphate + ADP (R03236, EC 2.7.1.11). Catalysed by 6-phosphofructokinase 1: pfkA, KTJ90_09995.
D-Tagatose 6-phosphate <=> D-Tagatose 1,6-bisphosphate. CTP + D-Tagatose 6-phosphate <=> CDP + D-Tagatose 1,6-bisphosphate (R03237, EC 2.7.1.11). Catalysed by 6-phosphofructokinase 1: pfkA, KTJ90_09995.
D-Tagatose 6-phosphate <=> D-Tagatose 1,6-bisphosphate. UTP + D-Tagatose 6-phosphate <=> UDP + D-Tagatose 1,6-bisphosphate (R03238, EC 2.7.1.11). Catalysed by 6-phosphofructokinase 1: pfkA, KTJ90_09995.
D-Tagatose 6-phosphate <=> D-Tagatose 1,6-bisphosphate. ITP + D-Tagatose 6-phosphate <=> IDP + D-Tagatose 1,6-bisphosphate (R03239, EC 2.7.1.11). Catalysed by 6-phosphofructokinase 1: pfkA, KTJ90_09995.
4-Aminobutyraldehyde <=> 4-Aminobutanoate. 4-Aminobutyraldehyde + NADP+ + H2O <=> 4-Aminobutanoate + NADPH + H+ (R01986, EC 1.2.1.3). Catalysed by aldehyde dehydrogenase (NAD+): KTJ90_07060.
4-Aminobutyraldehyde <=> 4-Aminobutanoate. 4-Aminobutyraldehyde + NAD+ + H2O <=> 4-Aminobutanoate + NADH + H+ (R02549, EC 1.2.1.3). Catalysed by aldehyde dehydrogenase (NAD+): KTJ90_07060.
Putrescine <=> N-Acetylputrescine. Acetyl-CoA + Putrescine <=> CoA + N-Acetylputrescine (R01154, EC 2.3.1.57). Catalysed by diamine N-acetyltransferase: speG (KTJ90_04560).
3,4-Dihydroxymandelaldehyde <=> 3,4-Dihydroxyphenylethyleneglycol. 3,4-Dihydroxyphenylethyleneglycol + NAD+ <=> 3,4-Dihydroxymandelaldehyde + NADH + H+ (R04880, EC 1.1.1.1). Catalysed by S-(hydroxymethyl)glutathione dehydrogenase / alcohol dehydrogenase: KTJ90_06295; acetaldehyde dehydrogenase / alcohol dehydrogenase: adhE; alcohol dehydrogenase, propanol-preferring: adhP.
Creatinine <=> N-Methylhydantoin. Creatinine + H2O <=> N-Methylhydantoin + Ammonia (R02922, EC 3.5.4.21). Catalysed by cytosine/creatinine deaminase: KTJ90_01880.
L-Glutamate 5-semialdehyde <=> L-Glutamate. L-Glutamate 5-semialdehyde + NAD+ + H2O <=> L-Glutamate + NADH + H+ (R00245, EC 1.2.1.88). Catalysed by RHH-type transcriptional regulator, proline utilization regulon repressor / proline dehydrogenase / delta 1-pyrroline-5-carboxylate dehydrogenase: putA.
3'-Phosphoadenylyl sulfate <=> Adenylyl sulfate. 3'-Phosphoadenylyl sulfate + H2O <=> Adenylyl sulfate + Orthophosphate (R00508, EC 3.1.3.7). Catalysed by 3'(2'), 5'-bisphosphate nucleotidase: cysQ (KTJ90_02650).
D-Galactose <=> D-Tagatose (R13545, EC 5.3.1.4). Catalysed by L-arabinose isomerase: araA.
UDP-L-arabinose <=> UDP-L-arabinofuranose (R09009, EC 5.4.99.9). Catalysed by UDP-galactopyranose mutase: KTJ90_14065.
Lactose <=> alpha-D-Glucose + D-Galactose. Lactose + H2O <=> alpha-D-Glucose + D-Galactose (R01678, EC 3.2.1.23). Catalysed by beta-galactosidase: KTJ90_14890.
Raffinose <=> Melibiose. Raffinose + H2O <=> Melibiose + D-Fructose (R02410, EC 3.2.1.26). Catalysed by beta-fructofuranosidase: KTJ90_19270.
Stachyose <=> D-Gal alpha 1->6D-Gal alpha 1->6D-Glucose. Stachyose + H2O <=> D-Gal alpha 1->6D-Gal alpha 1->6D-Glucose + D-Fructose (R03635, EC 3.2.1.26). Catalysed by beta-fructofuranosidase: KTJ90_19270.
sn-Glycerol 3-phosphate <=> Glycerone phosphate. sn-Glycerol 3-phosphate + NAD+ <=> Glycerone phosphate + NADH + H+ (R00842, EC 1.1.1.94). Catalysed by glycerol-3-phosphate dehydrogenase (NAD(P)+): gpsA (KTJ90_00695).
sn-Glycerol 3-phosphate <=> Glycerone phosphate. sn-Glycerol 3-phosphate + NADP+ <=> Glycerone phosphate + NADPH + H+ (R00844, EC 1.1.1.94). Catalysed by glycerol-3-phosphate dehydrogenase (NAD(P)+): gpsA.
sn-Glycerol 3-phosphate <=> Glycerone phosphate. sn-Glycerol 3-phosphate + FAD <=> Glycerone phosphate + FADH2 (R00848, EC 1.1.5.3). Catalysed by glycerol-3-phosphate dehydrogenase: glpD (KTJ90_01705).
sn-Glycerol 3-phosphate <=> 1-Acyl-sn-glycerol 3-phosphate. Acyl phosphate + sn-Glycerol 3-phosphate <=> 1-Acyl-sn-glycerol 3-phosphate + Orthophosphate (R12241, EC 2.3.1.275). Catalysed by acyl phosphate:glycerol-3-phosphate acyltransferase: plsY (KTJ90_03045).
1-Organyl-2-lyso-sn-glycero-3-phosphocholine <=> 1-Radyl-2-acyl-sn-glycero-3-phosphocholine. 1-Radyl-2-acyl-sn-glycero-3-phosphocholine + H2O <=> 1-Organyl-2-lyso-sn-glycero-3-phosphocholine + Carboxylate (R07387, EC 3.1.1.4). Catalysed by phospholipase A1/A2: pldA.
1,2-Diacyl-sn-glycerol <=> Phosphatidate. ATP + 1,2-Diacyl-sn-glycerol <=> ADP + Phosphatidate (R02240, EC 2.7.1.107). Catalysed by diacylglycerol kinase (ATP): KTJ90_17745.
N-Acetyl-D-glucosamine 6-phosphate <=> D-Glucosamine 6-phosphate. N-Acetyl-D-glucosamine 6-phosphate + H2O <=> D-Glucosamine 6-phosphate + Acetate (R02059, EC 3.5.1.25). Catalysed by N-acetylglucosamine-6-phosphate deacetylase: nagA (KTJ90_13810).
N-Acetyl-D-glucosamine 6-phosphate <=> N-Acetylmuramic acid 6-phosphate. (R)-Lactate + N-Acetyl-D-glucosamine 6-phosphate <=> N-Acetylmuramic acid 6-phosphate + H2O (R08555, EC 4.2.1.126). Catalysed by N-acetylmuramic acid 6-phosphate etherase: murQ (KTJ90_17545).
Ethylene glycol <=> Glycolaldehyde. Ethylene glycol + NAD+ <=> Glycolaldehyde + NADH + H+ (R01781, EC 1.1.1.77). Catalysed by lactaldehyde reductase: fucO (KTJ90_20840).
Phytic acid <=> Inositol 1,2,3,5,6-pentakisphosphate. Phytic acid + H2O <=> Inositol 1,2,3,5,6-pentakisphosphate + Orthophosphate (R03372, EC 3.1.3.26). Catalysed by 4-phytase / acid phosphatase: KTJ90_14745.
5-Dehydro-4-deoxy-D-glucuronate <=> (4S)-4,6-Dihydroxy-2,5-dioxohexanoate (R04383, EC 5.3.1.17). Catalysed by 4-deoxy-L-threo-5-hexosulose-uronate ketol-isomerase: kduI (KTJ90_10820).
4-Deoxy-L-threo-hex-4-enopyranuronate <=> 5-Dehydro-4-deoxy-D-glucuronate (R13196, EC 4.2.99.25). Catalysed by unsaturated pyranuronate lyase: KTJ90_09915.
CDP-diacylglycerol <=> Phosphatidylglycerophosphate. CDP-diacylglycerol + sn-Glycerol 3-phosphate <=> CMP + Phosphatidylglycerophosphate (R01801, EC 2.7.8.5). Catalysed by CDP-diacylglycerol---glycerol-3-phosphate 3-phosphatidyltransferase: pgsA (KTJ90_12390).
Phosphatidylglycerophosphate <=> Phosphatidylglycerol. Phosphatidylglycerophosphate + H2O <=> Phosphatidylglycerol + Orthophosphate (R02029, EC 3.1.3.27). Catalysed by phosphatidylglycerophosphatase A: pgpA (KTJ90_14670); phosphatidylglycerophosphatase B: pgpB (KTJ90_09065).
Cardiolipin <=> Phosphatidylglycerol. 2 Phosphatidylglycerol <=> Cardiolipin + Glycerol (R07390, EC 2.7.8.-). Catalysed by cardiolipin synthase A/B: cls (KTJ90_08905), clsB (KTJ90_13380).
Cardiolipin <=> Phosphatidylglycerol. Phosphatidylglycerol + Phosphatidylethanolamine <=> Cardiolipin + Ethanolamine (R11062, EC 2.7.8.-). Catalysed by cardiolipin synthase C: KTJ90_12220.
D-Glucose 6-phosphate <=> D-Glucose. ATP + D-Glucose <=> ADP + D-Glucose 6-phosphate (R00299, EC 2.7.1.2). Catalysed by glucokinase: glk.
D-Glucose 6-phosphate <=> D-Fructose 6-phosphate (R00771, EC 5.3.1.9). Catalysed by glucose-6-phosphate isomerase: pgi.
Lactosylceramide <=> Glucosylceramide. Lactosylceramide + H2O <=> Glucosylceramide + D-Galactose (R03355, EC 3.2.1.23). Catalysed by beta-galactosidase: KTJ90_14890.
Glutathione <=> Cys-Gly. Glutathione + H2O <=> Cys-Gly + L-Glutamate (R00494, EC 3.4.19.13). Catalysed by gamma-glutamyltranspeptidase / glutathione hydrolase: ggt (KTJ90_01575), KTJ90_18585.
Cys-Gly <=> Glycine + L-Cysteine. Cys-Gly + H2O <=> L-Cysteine + Glycine (R00899, EC 3.4.11.1, 3.4.11.2, 3.4.11.23, 3.4.13.-). Catalysed by leucyl aminopeptidase: pepA (KTJ90_16710); aminopeptidase N: pepN (KTJ90_12675); dipeptidase D: pepD (KTJ90_15065); PepB aminopeptidase: pepB (KTJ90_04990).
Glutathione <=> (5-L-Glutamyl)-L-amino acid. Glutathione + L-Amino acid <=> Cys-Gly + (5-L-Glutamyl)-L-amino acid (R01262, EC 2.3.2.2). Catalysed by gamma-glutamyltranspeptidase / glutathione hydrolase: ggt, KTJ90_18585.
Glutathione <=> R-S-Glutathione. RX + Glutathione <=> Halide + R-S-Glutathione (R03522, EC 2.5.1.18). Catalysed by glutathione S-transferase: KTJ90_01035, yfcF (KTJ90_05900), gstA (KTJ90_10310), KTJ90_17610, gstA (KTJ90_21215).
R-S-Glutathione <=> R-S-Cysteinylglycine. R-S-Glutathione + H2O <=> R-S-Cysteinylglycine + L-Glutamate (R03916, EC 2.3.2.2). Catalysed by gamma-glutamyltranspeptidase / glutathione hydrolase: ggt, KTJ90_18585.
R-S-Cysteinylglycine <=> S-Substituted L-cysteine. R-S-Cysteinylglycine + H2O <=> S-Substituted L-cysteine + Glycine (R04951, EC 3.4.11.1, 3.4.11.2, 3.4.11.23, 3.4.13.-). Catalysed by leucyl aminopeptidase: pepA; aminopeptidase N: pepN; dipeptidase D: pepD; PepB aminopeptidase: pepB.
